model_modified (SysBioChalmers/EnzymeConstrained_humanModels): Beta oxidation of di-unsaturated fatty acids (n-6) (peroxisomal)
Organism: Homo sapiens
17 reactions and 11 genes.

- linoleoyl-CoA + O2 -> H2O2 + trans,cis,cis-2,9,12-octadecatrienoyl-CoA in the peroxisome. HMR_3301 (EC 1.3.3.6), encoded by ACOX3 or ACOX1. PMID 8973539, 10407780, 11356167.
- H2O + trans,cis,cis-2,9,12-octadecatrienoyl-CoA -> (3S)-3-hydroxylinoleoyl-CoA in the peroxisome. HMR_3302 (EC 4.2.1.17), encoded by HADHA and EHHADH and ECI1 and ECI2. PMID 9920399, 10407780, 7923814, 9568246.
- (3S)-3-hydroxylinoleoyl-CoA + NAD+ -> 3-oxolinoleoyl-CoA + H+ + NADH in the peroxisome. HMR_3304 (EC 1.1.1.35, 1.1.1.211), encoded by ACAA1 and EHHADH and HSD17B4. PMID 7846063.
- 3-oxolinoleoyl-CoA + CoA -> acetyl-CoA + cis,cis-palmito-7,10-dienoyl-CoA in the peroxisome. HMR_3305 (EC 2.3.1.16), encoded by ACAA1 and MYO5B. PMID 10407780, 9920399, 7923814, 9568246.
- cis,cis-palmito-7,10-dienoyl-CoA + O2 -> H2O2 + trans,cis,cis-2,7,10-hexadecatrienoyl-CoA in the peroxisome. HMR_3306 (EC 1.3.3.6), encoded by ACOX3 or ACOX1. PMID 8973539, 10407780, 11356167.
- H2O + trans,cis,cis-2,7,10-hexadecatrienoyl-CoA -> (3S)-3-hydroxy-cis,cis-palmito-7,10-dienoyl-CoA in the peroxisome. HMR_3307 (EC 4.2.1.17), encoded by HADHA and EHHADH and ECI1 and ECI2. PMID 9920399, 9568246, 7923814, 10407780, 7775433.
- (3S)-3-hydroxy-cis,cis-palmito-7,10-dienoyl-CoA + NAD+ -> 3-oxo-cis,cis-7,10-hexadecadienoyl-CoA + H+ + NADH in the peroxisome. HMR_3309 (EC 1.1.1.35, 1.1.1.211), encoded by ACAA1 and EHHADH and HSD17B4. PMID 10407780, 7775433.
- 3-oxo-cis,cis-7,10-hexadecadienoyl-CoA + CoA -> acetyl-CoA + cis,cis-myristo-5,8-dienoyl-CoA in the peroxisome. HMR_3310 (EC 2.3.1.16), encoded by ACAA1 and MYO5B. PMID 10407780, 9568246, 7923814, 9920399, 7775433.
- cis,cis-myristo-5,8-dienoyl-CoA + O2 -> H2O2 + trans-2-cis,cis-5,8-tetradecatrienoyl-CoA in the peroxisome. HMR_3311 (EC 1.3.3.6), encoded by ACOX3 or ACOX1. PMID 8973539, 10407780, 11356167.
- H2O + trans-2-cis,cis-5,8-tetradecatrienoyl-CoA -> 3(S)-hydroxy-(5Z,8Z)-tetradecadienoyl-CoA in the peroxisome. HMR_3312 (EC 4.2.1.17), encoded by HADHA and EHHADH and ECI1 and ECI2. PMID 9920399, 10407780, 7923814, 9568246.
- 3(S)-hydroxy-(5Z,8Z)-tetradecadienoyl-CoA + NAD+ -> 3-oxo-cis,cis-5,8-tetradecadienoyl-CoA + H+ + NADH in the peroxisome. HMR_3314 (EC 1.1.1.35, 1.1.1.211), encoded by ACAA1 and EHHADH and HSD17B4. PMID 11451959.
- 3-oxo-cis,cis-5,8-tetradecadienoyl-CoA + CoA -> acetyl-CoA + cis,cis-3,6-dodecadienoyl-CoA in the peroxisome. HMR_3315 (EC 2.3.1.16), encoded by ACAA1 and MYO5B. PMID 10407780, 9920399, 7923814, 9568246.
- H2O + trans,cis-lauro-2,6-dienoyl-CoA -> (3S)-3-hydroxydodec-cis-6-enoyl-CoA in the peroxisome. HMR_3317 (EC 4.2.1.17), encoded by HADHA and EHHADH and ECI1 and ECI2. PMID 9920399, 10407780, 7923814, 9568246.
- (3S)-3-hydroxydodec-cis-6-enoyl-CoA + NAD+ -> 3-oxolaur-6-cis-enoyl-CoA + H+ + NADH in the peroxisome. HMR_3319 (EC 1.1.1.35, 1.1.1.211), encoded by ACAA1 and EHHADH and HSD17B4.
- 3-oxolaur-6-cis-enoyl-CoA + CoA -> 4-cis-decenoyl-CoA + acetyl-CoA in the peroxisome. HMR_3320 (EC 2.3.1.16), encoded by ACAA1 and MYO5B. PMID 7923814, 9920399, 10407780, 9568246.
- 4-cis-decenoyl-CoA -> 2-trans-4-cis-decadienoyl-CoA + 2 H+ in the peroxisome. Acyl Coenzyme A Oxidase (EC 1.3.3.6), encoded by ACOX3 or ACOX1. PMID 8973539, 10407780, 11356167.
- 2-trans-4-cis-decadienoyl-CoA + NAD+ -> H+ + NADH + trans-3-decenoyl-CoA in the peroxisome. 2, 4-Dienoyl Coenzyme A Reductase (NADPH) (EC 1.3.1.34), encoded by DECR1 or DECR2. PMID 7775433, 11356164.